One subsystem of Hyphomicrobium-nitrativorans (paromita98/RECONSTRUCTION-OF-GENOME-SCALE-METABOLIC-MODEL), a genome-scale metabolic model of Hyphomicrobium nitrativorans: 3 reactions and 1 gene.

reaction | equation | compartment | EC | gene rule | PMID
D-mannose-6-phosphate aldose-ketose-isomerase | D-mannose-6-phosphate ⇌ D-fructose-6-phosphate | cytosol | 5.3.1.8 | NC_022997_1_951784_950369 | -
D-Mannose 6-phosphate 1,6-phosphomutase | D-mannose-6-phosphate ⇌ D-Mannose1-phosphate | cytosol | 5.4.2.8, 2.7.5.7 | - | -
D-mannose-6-phosphate aldose-ketose-isomerase | D-mannose-6-phosphate ⇌ 6-O-phosphonato-beta-D-fructofuranose | cytosol | 5.3.1.8 | NC_022997_1_951784_950369 | -

Subsystem: beta-1,4-D-mannosyl-N-acetyl-D-glucosamine degradation